nicotine biosynthesis in Isoalcanivorax pacificus
Subsystem of Alcanivorax-pacificus (paromita98/RECONSTRUCTION-OF-GENOME-SCALE-METABOLIC-MODEL), a genome-scale metabolic model of Isoalcanivorax pacificus. It holds 5 reactions and 3 genes.

reaction | equation | compartment | EC | gene rule | PMID
L-Aspartic acid:oxygen oxidoreductase (deaminating) | H2O + O2 + L-Aspartate -> NH3 + H2O2 + Oxaloacetate | cytosol | 1.4.3.16 | NZ_CP004387_1_2827512_2829068 | -
L-aspartate:oxygen oxidoreductase | O2 + L-Aspartate -> H+ + H2O2 + Iminoaspartate | cytosol | 1.4.3.16 | NZ_CP004387_1_2827512_2829068 | -
glycerone phosphate:iminosuccinate alkyltransferase (cyclizing) | Iminoaspartate + Glycerone-phosphate -> 2 H2O + Phosphate + Quinolinate | cytosol | 2.5.1.72 | NZ_CP004387_1_1429529_1430545 | -
Nicotinate-nucleotide:pyrophosphate phosphoribosyltransferase (carboxylating) | H+ + PRPP + Quinolinate -> PPi + CO2 + Nicotinate ribonucleotide | cytosol | 2.4.2.19 | NZ_CP004387_1_1053494_1052646 | -
L-aspartate : fumarate oxidoreductase (deaminating) | L-Aspartate + Fumarate -> H+ + Succinate + Iminoaspartate | cytosol | 1.4.3.16 | NZ_CP004387_1_2827512_2829068 | -